Pathway: 2-Oxocarboxylic acid metabolism - Buttiauxella selenatireducens
KEGG pathway bsel01210
Organism: Buttiauxella selenatireducens (Prokaryotes > Bacteria > Enterobacteria > Buttiauxella)
Derived from the reference map by orthology, which does not show that the pathway is active here.
Only part of this genome's gene assignments is listed here.
Class: Pathway map

[Valine/isoleucine biosynthesis, pyruvate => valine / 2-oxobutanoate => isoleucine (module M00019, complete in this genome)]
(1) Pyruvate => (S)-2-Acetolactate. (S)-2-Acetolactate + CO2 <=> 2 Pyruvate (R00226, EC 2.2.1.6). Catalysed by acetolactate synthase I/II/III large subunit: ilvB (RHD99_18375), ilvI (RHD99_20135), ilvG (RHD99_23060); acetolactate synthase I/III small subunit: ilvN (RHD99_18370), ilvN (RHD99_20130); acetolactate synthase II small subunit: ilvM (RHD99_23055).
(2) (S)-2-Acetolactate <=> 3-Hydroxy-3-methyl-2-oxobutanoic acid (R05071, EC 1.1.1.86). Catalysed by ketol-acid reductoisomerase: ilvC (RHD99_23030).
(3) 3-Hydroxy-3-methyl-2-oxobutanoic acid => (R)-2,3-Dihydroxy-3-methylbutanoate. (R)-2,3-Dihydroxy-3-methylbutanoate + NADP+ <=> 3-Hydroxy-3-methyl-2-oxobutanoic acid + NADPH + H+ (R04440, EC 1.1.1.86). Catalysed by ketol-acid reductoisomerase: ilvC.
* Alternative to steps 2-3: (S)-2-Acetolactate => (R)-2,3-Dihydroxy-3-methylbutanoate. (R)-2,3-Dihydroxy-3-methylbutanoate + NADP+ <=> (S)-2-Acetolactate + NADPH + H+ (R04439, EC 1.1.1.86). Catalysed by ketol-acid reductoisomerase: ilvC.
(4) (R)-2,3-Dihydroxy-3-methylbutanoate => 3-Methyl-2-oxobutanoic acid. (R)-2,3-Dihydroxy-3-methylbutanoate <=> 3-Methyl-2-oxobutanoic acid + H2O (R04441, EC 4.2.1.9). Catalysed by dihydroxy-acid dehydratase: ilvD (RHD99_23045).
(5) 3-Methyl-2-oxobutanoic acid <=> L-Valine. Reaction R01214.
(6) New starting compound: 2-Oxobutanoate => (S)-2-Aceto-2-hydroxybutanoate. Pyruvate + 2-Oxobutanoate <=> (S)-2-Aceto-2-hydroxybutanoate + CO2 (R08648, EC 2.2.1.6). Catalysed by acetolactate synthase I/II/III large subunit: ilvB, ilvI, ilvG; acetolactate synthase I/III small subunit: ilvN; acetolactate synthase II small subunit: ilvM.
(7) (S)-2-Aceto-2-hydroxybutanoate <=> (R)-3-Hydroxy-3-methyl-2-oxopentanoate (R05069, EC 1.1.1.86). Catalysed by ketol-acid reductoisomerase: ilvC.
(8) (R)-3-Hydroxy-3-methyl-2-oxopentanoate => (R)-2,3-Dihydroxy-3-methylpentanoate. (R)-2,3-Dihydroxy-3-methylpentanoate + NADP+ <=> (R)-3-Hydroxy-3-methyl-2-oxopentanoate + NADPH + H+ (R05068, EC 1.1.1.86). Catalysed by ketol-acid reductoisomerase: ilvC.
(9) (R)-2,3-Dihydroxy-3-methylpentanoate => (S)-3-Methyl-2-oxopentanoic acid. (R)-2,3-Dihydroxy-3-methylpentanoate <=> (S)-3-Methyl-2-oxopentanoic acid + H2O (R05070, EC 4.2.1.9). Catalysed by dihydroxy-acid dehydratase: ilvD.
(10) (S)-3-Methyl-2-oxopentanoic acid <=> L-Isoleucine. Reaction R02199.

[Citrate cycle, first carbon oxidation, oxaloacetate => 2-oxoglutarate (module M00010, complete in this genome)]
(1) Oxaloacetate + Acetyl-CoA => Citrate. Citrate + CoA <=> Acetyl-CoA + H2O + Oxaloacetate (R00351, EC 2.3.3.1). Catalysed by citrate synthase: gltA (RHD99_06995).
(2) Citrate => Isocitrate. Citrate <=> cis-Aconitate + H2O (R01325, EC 4.2.1.3). Catalysed by aconitate hydratase 2 / 2-methylisocitrate dehydratase: acnB (RHD99_19925); aconitate hydratase A / 2-methylisocitrate dehydratase: acnA (RHD99_10890). Then: Isocitrate <=> cis-Aconitate + H2O (R01900, EC 4.2.1.3). Catalysed by aconitate hydratase 2 / 2-methylisocitrate dehydratase: acnB; aconitate hydratase A / 2-methylisocitrate dehydratase: acnA. Alternatively: Citrate <=> Isocitrate (R01324, EC 4.2.1.3). Catalysed by aconitate hydratase 2 / 2-methylisocitrate dehydratase: acnB; aconitate hydratase A / 2-methylisocitrate dehydratase: acnA.
(3) Isocitrate => 2-Oxoglutarate. Isocitrate + NADP+ <=> Oxalosuccinate + NADPH + H+ (R01899, EC 1.1.1.42). Catalysed by isocitrate dehydrogenase: icd (RHD99_15070). Then: Oxalosuccinate <=> 2-Oxoglutarate + CO2 (R00268, EC 1.1.1.42). Catalysed by isocitrate dehydrogenase: icd. Alternatively: Isocitrate + NADP+ <=> 2-Oxoglutarate + CO2 + NADPH + H+ (R00267, EC 1.1.1.42). Catalysed by isocitrate dehydrogenase: icd.

[Ornithine biosynthesis, glutamate => ornithine (module M00028, complete in this genome)]
(1) L-Glutamate => N-Acetyl-L-glutamate. Acetyl-CoA + L-Glutamate <=> CoA + N-Acetyl-L-glutamate (R00259, EC 2.3.1.1). Catalysed by amino-acid N-acetyltransferase: argA (RHD99_04175).
(2) N-Acetyl-L-glutamate => N-Acetyl-L-glutamate 5-phosphate. ATP + N-Acetyl-L-glutamate <=> ADP + N-Acetyl-L-glutamate 5-phosphate (R02649, EC 2.7.2.8). Catalysed by acetylglutamate kinase: argB (RHD99_23165).
(3) N-Acetyl-L-glutamate 5-phosphate => N-Acetyl-L-glutamate 5-semialdehyde. N-Acetyl-L-glutamate 5-semialdehyde + Orthophosphate + NADP+ <=> N-Acetyl-L-glutamate 5-phosphate + NADPH + H+ (R03443, EC 1.2.1.38). Catalysed by N-acetyl-gamma-glutamyl-phosphate reductase: argC (RHD99_23170).
(4) N-Acetyl-L-glutamate 5-semialdehyde => N-Acetylornithine. Reaction R02283.
(5) N-Acetylornithine => L-Ornithine. N-Acetylornithine + H2O <=> Acetate + L-Ornithine (R00669, EC 3.5.1.16). Catalysed by acetylornithine deacetylase: argE (RHD99_23175).

[Leucine biosynthesis, 2-oxoisovalerate => 2-oxoisocaproate (module M00432, complete in this genome)]
(1) 3-Methyl-2-oxobutanoic acid + Acetyl-CoA => alpha-Isopropylmalate. alpha-Isopropylmalate + CoA <=> Acetyl-CoA + 3-Methyl-2-oxobutanoic acid + H2O (R01213, EC 2.3.3.13). Catalysed by 2-isopropylmalate synthase: leuA (RHD99_20145).
(2) alpha-Isopropylmalate => (2R,3S)-3-Isopropylmalate. alpha-Isopropylmalate <=> 2-Isopropylmaleate + H2O (R03968, EC 4.2.1.33). Catalysed by 3-isopropylmalate/(R)-2-methylmalate dehydratase large subunit: leuC (RHD99_20155); 3-isopropylmalate/(R)-2-methylmalate dehydratase small subunit: leuD (RHD99_20160). Then: (2R,3S)-3-Isopropylmalate <=> 2-Isopropylmaleate + H2O (R04001, EC 4.2.1.33). Catalysed by 3-isopropylmalate/(R)-2-methylmalate dehydratase large subunit: leuC; 3-isopropylmalate/(R)-2-methylmalate dehydratase small subunit: leuD.
(3) (2R,3S)-3-Isopropylmalate => 4-Methyl-2-oxopentanoate. (2R,3S)-3-Isopropylmalate + NAD+ <=> (2S)-2-Isopropyl-3-oxosuccinate + NADH + H+ (R04426, EC 1.1.1.85). Catalysed by 3-isopropylmalate dehydrogenase: leuB (RHD99_20150). Then: 4-Methyl-2-oxopentanoate + CO2 <=> (2S)-2-Isopropyl-3-oxosuccinate (R01652). Non-enzymatic.

[Pyruvate oxidation, pyruvate => acetyl-CoA (module M00307, complete in this genome)]
(1) Pyruvate + Thiamin diphosphate => 2-(alpha-Hydroxyethyl)thiamine diphosphate. Pyruvate + Thiamin diphosphate <=> 2-(alpha-Hydroxyethyl)thiamine diphosphate + CO2 (R00014, EC 1.2.4.1, 2.2.1.6). Catalysed by pyruvate dehydrogenase E1 component: aceE (RHD99_19950); acetolactate synthase I/II/III large subunit: ilvB, ilvI, ilvG; acetolactate synthase I/III small subunit: ilvN; acetolactate synthase II small subunit: ilvM.
(2) 2-(alpha-Hydroxyethyl)thiamine diphosphate + Enzyme N6-(lipoyl)lysine <=> [Dihydrolipoyllysine-residue acetyltransferase] S-acetyldihydrolipoyllysine + Thiamin diphosphate (R03270, EC 1.2.4.1). Catalysed by pyruvate dehydrogenase E1 component: aceE.
(3) [Dihydrolipoyllysine-residue acetyltransferase] S-acetyldihydrolipoyllysine => Acetyl-CoA + Enzyme N6-(dihydrolipoyl)lysine. Acetyl-CoA + Enzyme N6-(dihydrolipoyl)lysine <=> CoA + [Dihydrolipoyllysine-residue acetyltransferase] S-acetyldihydrolipoyllysine (R02569, EC 2.3.1.12). Catalysed by pyruvate dehydrogenase E2 component (dihydrolipoyllysine-residue acetyltransferase): aceF (RHD99_19945).
* Alternative to steps 1-3: Pyruvate => Acetyl-CoA. Pyruvate + CoA + NAD+ <=> Acetyl-CoA + CO2 + NADH + H+ (R00209, EC 1.2.1.104). Catalysed by pyruvate dehydrogenase E1 component: aceE; dihydrolipoyl dehydrogenase: lpdA (RHD99_19940); pyruvate dehydrogenase E2 component (dihydrolipoyllysine-residue acetyltransferase): aceF. Alternatively: 2 Reduced ferredoxin + Acetyl-CoA + CO2 + 2 H+ <=> 2 Oxidized ferredoxin + Pyruvate + CoA (R01196, EC 1.2.7.1). Catalysed by pyruvate-ferredoxin/flavodoxin oxidoreductase: nifJ (RHD99_12305). Alternatively: Pyruvate + CoA + Oxidized flavodoxin <=> Acetyl-CoA + CO2 + Reduced flavodoxin (R10866, EC 1.2.8.1). Catalysed by pyruvate-ferredoxin/flavodoxin oxidoreductase: nifJ.
(4) Enzyme N6-(dihydrolipoyl)lysine => Enzyme N6-(lipoyl)lysine. Enzyme N6-(dihydrolipoyl)lysine + NAD+ <=> Enzyme N6-(lipoyl)lysine + NADH + H+ (R07618, EC 1.8.1.4). Catalysed by dihydrolipoyl dehydrogenase: lpdA.

[Isoleucine biosynthesis, pyruvate => 2-oxobutanoate (module M00535, partly present)]
(1) Pyruvate => (R)-2-Methylmalate. Reaction R07399.
(2) (R)-2-Methylmalate => 2-Methylmaleate. (R)-2-Methylmalate <=> 2-Methylmaleate + H2O (R03896, EC 4.2.1.35). Catalysed by 3-isopropylmalate/(R)-2-methylmalate dehydratase large subunit: leuC; 3-isopropylmalate/(R)-2-methylmalate dehydratase small subunit: leuD.
(3) 2-Methylmaleate => D-erythro-3-Methylmalate. 2-Methylmaleate + H2O <=> D-erythro-3-Methylmalate (R03898, EC 4.2.1.35). Catalysed by 3-isopropylmalate/(R)-2-methylmalate dehydratase large subunit: leuC; 3-isopropylmalate/(R)-2-methylmalate dehydratase small subunit: leuD.
(4) D-erythro-3-Methylmalate => 2-Oxobutanoate. 2-Oxobutanoate + CO2 + NADH + H+ <=> D-erythro-3-Methylmalate + NAD+ (R00994, EC 1.1.1.85). Catalysed by 3-isopropylmalate dehydrogenase: leuB.

[Further reactions]
* L-Aspartate => 4-Phospho-L-aspartate. ATP + L-Aspartate <=> ADP + 4-Phospho-L-aspartate (R00480, EC 2.7.2.4). Catalysed by aspartate kinase: lysC (RHD99_22360).
* 4-Phospho-L-aspartate => L-Aspartate 4-semialdehyde. L-Aspartate 4-semialdehyde + Orthophosphate + NADP+ <=> 4-Phospho-L-aspartate + NADPH + H+ (R02291, EC 1.2.1.11). Catalysed by aspartate-semialdehyde dehydrogenase: asd (RHD99_01395).
* 2-Oxoglutarate <=> L-Glutamate. L-Alanine + 2-Oxoglutarate <=> Pyruvate + L-Glutamate (R00258, EC 2.6.1.2). Catalysed by alanine-synthesizing transaminase: alaA (RHD99_06885).
* 2-Oxoglutarate => Succinyl-CoA. 2-Oxoglutarate + CoA + NAD+ <=> Succinyl-CoA + CO2 + NADH + H+ (R08549, EC 1.2.1.105). Catalysed by 2-oxoglutarate dehydrogenase E1 component: sucA (RHD99_07020); dihydrolipoyl dehydrogenase: lpdA; 2-oxoglutarate dehydrogenase E2 component (dihydrolipoamide succinyltransferase): odhB (RHD99_07025).
* 2-Oxoadipate => Glutaryl-CoA. 2-Oxoadipate + CoA + NAD+ <=> Glutaryl-CoA + CO2 + NADH + H+ (R01933, EC 1.2.1.-). Catalysed by dihydrolipoyl dehydrogenase: lpdA; 2-oxoglutarate dehydrogenase E2 component (dihydrolipoamide succinyltransferase): odhB.
* 3-Methyl-2-oxobutanoic acid => 2-Methylpropanoyl-CoA. 3-Methyl-2-oxobutanoic acid + CoA + NAD+ <=> 2-Methylpropanoyl-CoA + CO2 + NADH + H+ (R01210, EC 1.2.1.25). Catalysed by dihydrolipoyl dehydrogenase: lpdA.
* (S)-3-Methyl-2-oxopentanoic acid => (S)-2-Methylbutanoyl-CoA. (S)-3-Methyl-2-oxopentanoic acid + CoA + NAD+ <=> (S)-2-Methylbutanoyl-CoA + CO2 + NADH + H+ (R03171, EC 1.2.1.25). Catalysed by dihydrolipoyl dehydrogenase: lpdA.
* alpha-Isopropylmalate => (2R,3S)-3-Isopropylmalate. (2R,3S)-3-Isopropylmalate <=> alpha-Isopropylmalate (R10170, EC 4.2.1.33). Catalysed by 3-isopropylmalate/(R)-2-methylmalate dehydratase large subunit: leuC; 3-isopropylmalate/(R)-2-methylmalate dehydratase small subunit: leuD.
* (2R,3S)-3-Isopropylmalate => 4-Methyl-2-oxopentanoate. (2R,3S)-3-Isopropylmalate + NAD+ <=> 4-Methyl-2-oxopentanoate + CO2 + NADH + H+ (R10052, EC 1.1.1.85). Catalysed by 3-isopropylmalate dehydrogenase: leuB.
* 4-Methyl-2-oxopentanoate => 3-Methylbutanoyl-CoA. 4-Methyl-2-oxopentanoate + CoA + NAD+ <=> 3-Methylbutanoyl-CoA + CO2 + NADH + H+ (R01651, EC 1.2.1.25). Catalysed by dihydrolipoyl dehydrogenase: lpdA.
* 2-(2'-Methylthio)ethylmalic acid <=> 3-(2'-Methylthio)ethylmalic acid (R08620, EC 4.2.1.170). Catalysed by 3-isopropylmalate/(R)-2-methylmalate dehydratase large subunit: leuC.
* 2-(3'-Methylthio)propylmalic acid <=> 3-(3'-Methylthio)propylmalic acid (R08624, EC 4.2.1.170). Catalysed by 3-isopropylmalate/(R)-2-methylmalate dehydratase large subunit: leuC.
* 2-(4'-Methylthio)butylmalic acid <=> 3-(4'-Methylthio)butylmalic acid (R08628, EC 4.2.1.170). Catalysed by 3-isopropylmalate/(R)-2-methylmalate dehydratase large subunit: leuC.
* 2-(5'-Methylthio)pentylmalic acid <=> 3-(5'-Methylthio)pentylmalic acid (R08634, EC 4.2.1.170). Catalysed by 3-isopropylmalate/(R)-2-methylmalate dehydratase large subunit: leuC.
* 2-(6'-Methylthio)hexylmalic acid <=> 3-(6'-Methylthio)hexylmalic acid (R08641, EC 4.2.1.170). Catalysed by 3-isopropylmalate/(R)-2-methylmalate dehydratase large subunit: leuC.
* 2-(7'-Methylthio)heptylmalic acid <=> 3-(7'-Methylthio)heptylmalic acid (R08645, EC 4.2.1.170). Catalysed by 3-isopropylmalate/(R)-2-methylmalate dehydratase large subunit: leuC.

[Modules complete in this genome]
* Valine/isoleucine biosynthesis, pyruvate => valine / 2-oxobutanoate => isoleucine (M00019)
* Ornithine biosynthesis, glutamate => ornithine (M00028)
* Citrate cycle, first carbon oxidation, oxaloacetate => 2-oxoglutarate (M00010)
* Citrate cycle, second carbon oxidation, 2-oxoglutarate => oxaloacetate (M00011)
* Leucine biosynthesis, 2-oxoisovalerate => 2-oxoisocaproate (M00432)
* Pyruvate oxidation, pyruvate => acetyl-CoA (M00307)
